AGORA2 Streptococcus mutans U2A: Beta-alanine metabolism
Organism: Streptococcus mutans U2A
5 reactions and 9 genes.

1. Aminobutyraldehyde Dehydrogenase (ABUTD), EC 1.2.1.-, 1.2.1.19, 1.2.1.3
   4-Aminobutanal + H2O + NAD+ => 4-Aminobutanoate + 2 H+ + NADH  (cytosol)
   Genes: WP_002299753.1 or SMU86_RS03230

2. beta-Alanyl-CoA cmmonia-lyase (BACOAAL)
   beta-Alanyl-CoA <=> H+ + Ammonium + acryloyl-CoA(4-)  (cytosol)
   Genes: SMU86_RS08200 or WP_002299073.1

3. beta-Alanyl-N(pai)-methyl-L-histidine hydrolase (BAMHH)
   Anserine + H2O <=> 3-Methylhistidine + beta-alanine  (cytosol)
   Genes: SMU86_RS02590

4. N-(D-1-carboxyethyl)-beta-alanine:NAD+ oxidoreductase(beta-alanine-forming) (CEBALAOR)
   beta-Alanopine + H2O + NAD+ <=> beta-alanine + H+ + NADH + Pyruvate  (cytosol)
   Genes: I6L88_RS04590 [WP_002262814.1] or SMU86_RS04710

5. N-Acetyl-beta-alanine amidohydrolase (NABALAAH)
   H2O + N-Acetyl-beta-alanine <=> Acetate + beta-alanine  (cytosol)
   Genes: WP_019323086.1 or SMU86_RS06245

Genes: WP_002299753.1, SMU86_RS03230, SMU86_RS08200, WP_002299073.1, SMU86_RS02590, I6L88_RS04590, SMU86_RS04710, WP_019323086.1, SMU86_RS06245